Cardiolipin Biosynthesis CL(18:1(9Z)/18:1(11Z)/22:5(7Z,10Z,13Z,16Z,19Z)/16:0) (SMP0029021, PW029898)

Organism: Homo sapiens
Category: Metabolic

Steps
1. NADH + Dihydroxyacetone phosphate + Hydrogen Ion => NAD + Glycerol 3-phosphate; catalysed by Glycerol-3-phosphate dehydrogenase [NAD(+)], cytoplasmic (GPD1)
2. Oleoyl-CoA + Glycerol 3-phosphate => Coenzyme A + LPA(18:1(9Z)/0:0); catalysed by Glycerol-3-phosphate acyltransferase 1, mitochondrial (GPAM)
3. LPA(18:1(9Z)/0:0) + cis-Vaccenoyl-CoA => Coenzyme A + PA(18:1(9Z)/18:1(11Z)); catalysed by 1-acyl-sn-glycerol-3-phosphate acyltransferase epsilon (AGPAT5)
4. Cytidine triphosphate + PA(18:1(9Z)/18:1(11Z)) => CDP-DG(18:1(9Z)/18:1(11Z)) + Pyrophosphate; catalysed by Phosphatidate cytidylyltransferase 2 (CDS2); EC 2.7.7.41
5. CDP-DG(18:1(9Z)/18:1(11Z)) + Glycerol 3-phosphate => Cytidine monophosphate + PGP(18:1(9Z)/18:1(11Z)); catalysed by CDP-diacylglycerol--glycerol-3-phosphate 3-phosphatidyltransferase, mitochondrial (PGS1); EC 2.7.8.5
6. Water + PGP(18:1(9Z)/18:1(11Z)) => PG(18:1(9Z)/18:1(11Z)) + Phosphate; catalysed by Phosphatidylglycerophosphatase and protein-tyrosine phosphatase 1 (PTPMT1)
7. PG(18:1(9Z)/18:1(11Z)) + CDP-DG(22:5(7Z,10Z,13Z,16Z,19Z)/16:0) => Cytidine monophosphate + CL(18:1(9Z)/18:1(11Z)/22:5(7Z,10Z,13Z,16Z,19Z)/16:0); catalysed by Cardiolipin synthase (CRLS1)

Linked pathways
Glycolysis via Dihydroxyacetone phosphate

Proteins
Phosphatidate cytidylyltransferase 2 (CDS2, O95674); Cardiolipin synthase (CRLS1, Q9UJA2); CDP-diacylglycerol--glycerol-3-phosphate 3-phosphatidyltransferase, mitochondrial (PGS1, Q32NB8); Glycerol-3-phosphate acyltransferase 1, mitochondrial (GPAM, Q9HCL2); Glycerol-3-phosphate dehydrogenase [NAD(+)], cytoplasmic (GPD1, P21695); Phosphatidylglycerophosphatase and protein-tyrosine phosphatase 1 (PTPMT1, Q8WUK0); 1-acyl-sn-glycerol-3-phosphate acyltransferase epsilon (AGPAT5, Q9NUQ2)

Metabolites
CDP-DG(18:1(9Z)/18:1(11Z)); CDP-DG(22:5(7Z,10Z,13Z,16Z,19Z)/16:0); CL(18:1(9Z)/18:1(11Z)/22:5(7Z,10Z,13Z,16Z,19Z)/16:0); Coenzyme A; Cytidine monophosphate; Cytidine triphosphate; Dihydroxyacetone phosphate; Glycerol 3-phosphate; Hydrogen Ion; LPA(18:1(9Z)/0:0); NAD; NADH; Oleoyl-CoA; PA(18:1(9Z)/18:1(11Z)); PG(18:1(9Z)/18:1(11Z)); PGP(18:1(9Z)/18:1(11Z)); Phosphate; Pyrophosphate; Water; cis-Vaccenoyl-CoA

Description
Cardiolipin (CL) is an important component of the inner mitochondrial membrane where it constitutes about 20% of the total lipid composition. It is essential for the optimal function of numerous enzymes that are involved in mitochondrial energy metabolism. (Wikipedia) Cardiolipin biosynthesis occurs mainly in the mitochondria, but there also exists an alternative synthesis route for CDP-diacylglycerol that takes place in the endoplasmic reticulum. This second route may supplement this pathway. All membrane-localized enzymes are coloured dark green in the image. First, dihydroxyacetone phosphate (or glycerone phosphate) from glycolysis is used by the cytosolic enzyme glycerol-3-phosphate dehydrogenase [NAD(+)] to synthesize sn-glycerol 3-phosphate. Second, the mitochondrial outer membrane enzyme glycerol-3-phosphate acyltransferase esterifies an acyl-group to the sn-1 position of sn-glycerol 3-phosphate to form 1-acyl-sn-glycerol 3-phosphate (lysophosphatidic acid or LPA). Third, the enzyme 1-acyl-sn-glycerol-3-phosphate acyltransferase converts LPA into phosphatidic acid (PA or 1,2-diacyl-sn-glycerol 3-phosphate) by esterifying an acyl-group to the sn-2 position of the glycerol backbone. PA is then transferred to the inner mitochondrial membrane to continue cardiolipin synthesis. Fourth, magnesium-dependent phosphatidate cytidylyltransferase catalyzes the conversion of PA into CDP-diacylglycerol. Fifth, CDP-diacylglycerol--glycerol-3-phosphate 3-phosphatidyltransferase synthesizes phosphatidylglycerophosphate (PGP). Sixth, phosphatidylglycerophosphatase and protein-tyrosine phosphatase dephosphorylates PGP to form phosphatidylglycerol (PG). Last, cardiolipin synthase catalyzes the synthesis of cardiolipin by transferring a phosphatidyl group from a second CDP-diacylglycerol to PG. It requires a divalent metal cation cofactor.

References
PMID 16678169, PMID 21173190, PMID 22409430, PMID 18238778, PMID 16460752, PMID 24549054, PMID 7772607, PMID 14702039, PMID 17974005